iCY1106_github_orig (zoey-rw/soil_microbe_GEMs), a genome-scale metabolic model of an organism or community that the file does not name: subsystems with one or two reactions

Carbohydrate Metabolism:EMP Pathway
- alpha-d-glucose 6-phosphate <-> beta-d-fructose 6-phosphate in the cytoplasm. Glucose-6-phosphate isomerase (EC 5.3.1.9), encoded by MA-184-44.

Carbohydrate Metabolism:Amino sugar and nucleotide sugar metabolism (Chitin hydrolysis)
- adenosine 5'-triphosphate + d-glucosamine -> H+ + adenosine 5'-diphosphate + d-glucosamine 6-phosphate in the cytoplasm. hexokinase (EC 2.7.1.1), encoded by (MA-101-420) or (MA-101-444) or (MA-101-592) or (MA-206-33) or (MA-270-202).

Carbohydrate Metabolism:Pentose phosphate pathway
- adenosine 5'-triphosphate + D-ribose -> H+ + adenosine 5'-diphosphate + d-ribose 5-phosphate in the cytoplasm. Ribokinase (EC 2.7.1.15), encoded by MA-073-517.

Carbohydrate Metabolism:Pentose and glucuronate interconversions (Ribose)
- H+ + NADPH + D-ribose <-> NADP+ + ribitol in the cytoplasm. D-Ribose reductase (EC 1.1.1.21), encoded by MA-067-191.

Carbohydrate Metabolism:Citrate cycle
- citrate -> acetate + oxaloacetate in the mitochondrion. citrate (pro-3S)-lyase (EC 4.1.3.6), encoded by MA-067-66.

Carbohydrate Metabolism
- H2O + oxaloacetate -> H+ + acetate + oxalate in the cytoplasm. oxaloacetase (EC 3.7.1.1), encoded by MA-120-439.

Metabolism of Other Amino Acids:Cyanoamino acid metabolism
- H2O + l-asparagine -> ammonia + l-aspartate in the cytoplasm. L-asparaginase (EC 3.5.1.1), encoded by MA-090-247.

Amino acid metabolism:Glutamate and glutamine metabolism
- H2O + nad+ + l-glutamate <-> H+ + NADH + 2-oxoglutarate + ammonia in the cytoplasm. Glutamate dehydrogenase (nad+) (EC 1.4.1.2), encoded by (MA-090-522) or (MA-162-262).

Amino Acid Metabolism:Phenylalanine, tyrosine and tryptophan biosynthesis (Aromatic amino acids)
- n-(5-phospho-d-ribosyl)anthranilate -> 1-(2-carboxyphenylamino)-1-deoxy-D-ribulose 5-phosphate in the cytoplasm. phosphoribosylanthranilate isomerase (EC 5.3.1.24), encoded by MA-334-434.
- H+ + 1-(2-carboxyphenylamino)-1-deoxy-D-ribulose 5-phosphate -> H2O + CO2 + 1-(indol-3-yl)glycerol 3-phosphate in the cytoplasm. indole-3-glycerol-phosphate synthase (EC 4.1.1.48), encoded by MA-334-434.

Amino Acid Metabolism/Metabolism of terpenoids and polyketides
- nad+ + (2S,3S)-3-Hydroxy-2-methylbutanoyl-CoA <-> NADH + H+ + 2-Methylacetoacetyl-CoA in the mitochondrion. 3-hydroxyacyl-CoA dehydrogenase (EC 1.1.1.35), encoded by MA-323-189.

Amino Acid Metabolism:Lysine biosynthesis:Lysine degradation
- l-glutamate + 2-oxoadipate <-> 2-oxoglutarate + l-2-aminoadipate in the cytoplasm. 2-aminoadipate transaminase (EC 2.6.1.39, 2.6.1.57), encoded by (MA-139-45) or (MA-270-196).
- l-glutamate + 2-oxoadipate <-> 2-oxoglutarate + l-2-aminoadipate in the mitochondrion. 2-aminoadipate transaminase (EC 2.6.1.57), encoded by MA-073-575.

Amino Acid Metabolism:Arginine and proline metabolism (Ornithine cycle)
- adenosine 5'-triphosphate + n-acetyl-l-glutamate -> adenosine 5'-diphosphate + N-Acetyl-L-glutamyl 5-phosphate in the mitochondrion. Acetylglutamate kinase (EC 2.7.2.8), encoded by MA-139-32.

Amino acid metabolism:cysteine and methionine metabolism
- H2O + 3-Sulfinylpyruvate -> pyruvate + sulfite in the cytoplasm. non-enzymatic, no gene assigned.

Amino Acid Metabolism:Arginine and proline metabolism:Alanine, aspartate and glutamate metabolism
- H2O + l-glutamine -> ammonia + l-glutamate in the cytoplasm. glutaminase (EC 3.5.1.2), encoded by MA-153-507.

Metabolism of other amino acids:Phosphonate and phosphinate metabolism
- phosphoryl-ethanolamine + CTP C9H12N3O14P3 -> diphosphate + cdp-ethanolamine in the cytoplasm. ethanolamine-phosphate cytidylyltransferase (EC 2.7.7.14), encoded by MA-184-154.
- 3 H+ + 1,2-Diacyl-sn-glycerol + cdp-ethanolamine -> cytidine-5'-monophosphate + phosphatidylethanolamine in the cytoplasm. ethanolaminephosphotransferase (EC 2.7.8.1), encoded by MA-090-73.

Metabolism of Other Amino Acids:Selenocompound metabolism
- H+ + NADPH + oxidized thioredoxin -> NADP+ + reduced thioredoxin in the cytoplasm. thioredoxin reductase (NADPH) (EC 1.8.1.9), encoded by MA-120-157.
- adenosine 5'-triphosphate + selenomethionine + tRNA(Met) <-> diphosphate + adenosine 5'-monophosphate + H+ + Selenomethionyl-tRNA(Met) in the mitochondrion. methionyl-tRNA synthetase (EC 6.1.1.10), encoded by (MA-184-174) or (MA-213-578).

Metabolism of other amino acids:D-Alanine metabolism
- adenosine 5'-triphosphate + D-alanine + Poly(ribitol phosphate) -> H+ + adenosine 5'-monophosphate + diphosphate + O-D-Alanyl-poly(ribitol phosphate) in the cytoplasm. D-alanine---poly(phosphoribitol) ligase (EC 6.1.1.13), encoded by MA-112-229 and MA-326-91.

Metabolism of Other Amino Acids:Glutathione metabolism (Cysteine degradation)
- oxygen + 2 l-cysteine -> hydrogen peroxide + cystine in the cytoplasm. glutathione oxidase (EC 1.8.3.3), encoded by MA-072-81.

Metabolism of Cofactors and Vitamins:Vitamin B7 metabolism
- adenosine 5'-triphosphate + pyridoxamine -> H+ + adenosine 5'-diphosphate + pyridoxamine 5'-phosphate in the cytoplasm. pyridoxine kinase (EC 2.7.1.35), encoded by MA-189-123.

Metabolism of Cofactors and Vitamins:Vitamin B8 metabolism
- adenosine 5'-triphosphate + pyridoxine -> H+ + adenosine 5'-diphosphate + pyridoxine-5'-phosphate in the cytoplasm. pyridoxine kinase (EC 2.7.1.35), encoded by MA-189-123.

Metabolism of Cofactors and Vitamins:Vitamin B9 metabolism
- H+ + adenosine 5'-diphosphate + pyridoxamine 5'-phosphate -> adenosine 5'-triphosphate + pyridoxamine in the cytoplasm. pyridoxal phosphatase (EC 3.1.3.74), encoded by MA-073-581.

Metabolism of Cofactors and Vitamins:Vitamin B11 metabolism
- H+ + adenosine 5'-diphosphate + pyridoxine-5'-phosphate -> adenosine 5'-triphosphate + pyridoxine in the cytoplasm. pyridoxal phosphatase (EC 3.1.3.74), encoded by MA-073-581.

Metabolism of Cofactors and Vitamins:Vitamin B12 metabolism
- adenosine 5'-diphosphate + pyridoxal 5'-phosphate -> adenosine 5'-triphosphate + pyridoxal in the cytoplasm. pyridoxal phosphatase (EC 3.1.3.74), encoded by MA-073-581.

Metabolism of Cofactors and Vitamins:Vitamin B13 metabolism
- 2-oxoglutarate + o-phospho-4-hydroxy-l-threonine <-> l-glutamate + 3-hydroxy-4-phospho-hydroxy-alpha-ketobutyrate in the mitochondrion. phosphoserine aminotransferase (EC 2.6.1.52), encoded by MA-182-115.

Metabolism of Cofactors and Vitamins:Vitamin B14 metabolism
- 2-oxoglutarate + o-phospho-4-hydroxy-l-threonine <-> l-glutamate + 3-hydroxy-4-phospho-hydroxy-alpha-ketobutyrate in the cytoplasm. phosphoserine aminotransferase (EC 2.6.1.52), encoded by MA-182-115.

Ubiquinone and other terpenoid-quinone biosynthesis
- chorismate -> pyruvate + 4-hydroxybenzoate in the cytoplasm. chorismate pyruvate-lyase (4-hydroxybenzoate-forming) (EC 4.1.3.40), encoded by MA-334-434.

Glycan biosynthesis and metabolism
- 2 H+ + H2O + Dolichyl diphosphate -> orthophosphate + Dolichyl phosphate in the cytoplasm. dolichyldiphosphatase (EC 3.6.1.43), encoded by (MA-120-351) or (MA-323-133).

Glycan Biosynthesis and Metabolism:Glycosylphosphatidylinositol(GPI)-anchor biosynthesis
- H+ + udp-n-acetyl-d-glucosamine + 1-phosphatidyl-1d-myo-inositols -> UDP C9H11N2O12P2 + N-Acetyl-D-glucosaminylphosphatidylinositol in the cytoplasm. Phosphatidylinositol N-acetylglucosaminyltransferase (EC 2.4.1.198), encoded by MA-067-299.

Metabolism of terpenoids and polyketides:Zeatin biosynthesis
- H+ + NADPH + oxygen + zeaxanthin -> H2O + NADP+ + Antheraxanthin in the cytoplasm. zeaxanthin epoxidase (EC 1.14.13.90), encoded by (MA-173-64) or (MA-189-405) or (MA-297-6).

Metabolism of terpenoids and polyketides:Geraniol degradation
- CoA + 2-Methylacetoacetyl-CoA -> acetyl coenzyme a + propionyl-coa in the mitochondrion. acetyl-CoA acyltransferase (EC 2.3.1.16), encoded by MA-189-293.

Biosynthesis of other secondary metabolites:Stilbenoid, diarylheptanoid and gingerol biosynthesis
- resveratrol <-> piceatannol in the mitochondrion. unknown (EC 1.14.-.-), encoded by (MA-055-93) or (MA-139-92) or (MA-213-430).

Biosynthesis of other secondary metabolites:Indole alkaloid biosynthesis
- H2O + polyneuridine aldehyde <-> CO2 + methanol + 16-epivellosimine in the mitochondrion. polyneuridine-aldehyde esterase (EC 3.1.1.78), encoded by MA-014-1.

Biosynthesis of other secondary metabolites:Tropane, piperidine and pyridine alkaloid biosynthesis
- H2O + ecgonine methyl ester <-> methanol + ecgonine in the mitochondrion. esterase/lipase (EC 3.1.1.-), encoded by (MA-162-236) or (MA-112-20).
- H2O + ecgonine methyl ester <-> methanol + ecgonine in the cytoplasm. esterase/lipase (EC 3.1.1.-), encoded by (MA-162-44) or (MA-182-170) or (MA-213-67).

Biosynthesis of other secondary metabolites:Caffeine metabolism
- 2 H2O + oxygen + 1,3,7-Trimethyluric acid <-> CO2 + hydrogen peroxide + 3,6,8-Trimethylallantoin in the cytoplasm. xanthine oxidase (EC 1.7.3.3), encoded by (MA-073-134) or (MA-139-57).

Biosynthesis of other secondary metabolites:Betalain biosynthesis
- oxygen + 3,4-Dihydroxy-L-phenylalanine -> 4,5-seco-Dopa in the cytoplasm. 4,5-DOPA dioxygenase extradiol (EC 1.13.11.-), encoded by MA-189-505.

Biosynthesis of other secondary metabolites:Penicillin and cephalosporin biosynthesis
- 3 adenosine 5'-triphosphate + H2O + l-cysteine + l-valine + l-2-aminoadipate -> 3 H+ + 3 adenosine 5'-monophosphate + 3 diphosphate + ACV in the cytoplasm. N-(5-amino-5-carboxypentanoyl)-L-cysteinyl-D-valine synthase (EC 6.3.2.26), encoded by MA-190-12.
- H2O + Penicillin -> H+ + Penicilloic acid in the mitochondrion. Penicillin hydrolase (EC 3.5.2.6), encoded by MA-270-190.

Biosynthesis of other secondary metabolites:Streptomycin biosynthesis
- H+ + NADPH + dTDP-4-dehydro-6-deoxy-L-mannose -> NADP+ + dTDP-6-deoxy-beta-L-mannose in the cytoplasm. dTDP-4-dehydrorhamnose reductase (EC 1.1.1.133), encoded by MA-213-353.

Xenobiotics Biodegradation and Metabolism:Fluorobenzoate degradation
- H2O + 2,3,5-Trichlorodienelactone <-> H+ + 2,3,5-Trichloromaleylacetate in the cytoplasm. carboxymethylenebutenolidase (EC 3.1.1.45), encoded by MA-270-163.

Xenobiotics Biodegradation and Metabolism:Caprolactam degradation
- NADP+ + 6-Hydroxyhexanoic acid -> H+ + NADPH + Adipate semialdehyde in the cytoplasm. alcohol dehydrogenase (NADP[c] +) (EC 1.1.1.2), encoded by (MA-139-187) or (MA-189-159) or (MA-139-226) or (MA-139-258) or (MA-073-100).

Xenobiotics Biodegradation and Metabolism:Bisphenol degradation
- H2O + 4-Hydroxyphenyl-4-hydroxybenzoate <-> H+ + 4-hydroxybenzoate + p-Benzenediol in the mitochondrion. esterase (EC 3.1.1.-), encoded by (MA-162-236) or (MA-112-20).
- H2O + 4-Hydroxyphenyl-4-hydroxybenzoate <-> H+ + 4-hydroxybenzoate + p-Benzenediol in the cytoplasm. esterase (EC 3.1.1.-), encoded by (MA-162-44) or (MA-182-170) or (MA-213-67).

Lipid Metabolism:Steroid biosynthesis (Ergosterol esters metabolism)
- 1,2-Diacyl-sn-glycerol + ergosterol -> 1-monoglycerides + ergosterolester in the cytoplasm. Diacylglycerol - sterol O-acyltransferase (EC 2.3.1.73), encoded by MA-101-41.

Lipid Metabolism:Steroid biosynthesis (Biosynthesis of Zymosterol and Ergosterol)
- NADPH + Episterol -> 3 H+ + NADP+ + ergosta-5,7-dienol in the cytoplasm. C-5 sterol desaturase (ERG3) (EC 1.14.21.6), encoded by MA-182-95.
- Episterol <-> fecosterol in the cytoplasm. C-8 sterol isomerase (ERG1), no gene assigned.

Lipid Metabolism:Glycerolipid metabolism:Glycerophospholipid metabolism
- H+ + 1,2-Diacyl-sn-glycerol + cdp-choline -> cytidine-5'-monophosphate + phosphatidylcholine in the cytoplasm. diacylglycerol cholinephosphotransferase (EC 2.7.8.2), encoded by MA-055-64.
- H+ + glycerone phosphate + 0.158 hexadecanoyl-coa + 0.064 octadecanoyl-coa + 0.0118 Eicosanoyl-CoA + 0.034 Docosanoyl-CoA + 0.311 octadecenoyl-coa + 0.101 linoleoyl-CoA + 0.1062 gamma-Linolenoyl-CoA + 0.202 Arachidonyl-CoA + 0.006 Icosenoyl-CoA + 0.007 (11Z,14Z)-Icosadienoyl-CoA -> CoA + acylglycerone phosphates in the cytoplasm. glycerone-phosphate O-acyltransferase (EC 2.3.1.42), encoded by (MA-213-610) or (MA-090-266) or (MA-334-97).

Lipid Metabolism (Phospholipid metabolism)
- ammonium hydroxide + phosphatidate -> H2O + phosphatidylamine in the cytoplasm. Spontaneous conversion_from aory, no gene assigned.

Lipid Metabolism:Phospholipid metabolism
- acyl-carrier protein + phosphatidylcholine -> H+ + 1-acylglycerophosphocholine + x in the cytoplasm. phospholipase A2 (EC 3.1.1.4), encoded by (MA-073-506) or (MA-101-497) or (MA-067-163) or (MA-101-668).

Lipid Metabolism (Phospholipid degradation)
- 0.179 hexadecanoyl-coa + 0.025 octadecanoyl-coa + 0.0054 Eicosanoyl-CoA + 0.01 Docosanoyl-CoA + 0.073 octadecenoyl-coa + 0.169 linoleoyl-CoA + 0.0486 gamma-Linolenoyl-CoA + 0.434 Arachidonyl-CoA + 0.005 Icosenoyl-CoA + 0.052 (11Z,14Z)-Icosadienoyl-CoA + 1-acylglycerophosphocholine -> 2 H+ + CoA + phosphatidylcholine in the cytoplasm. lysophosphatidylcholine acyltransferase (EC 2.3.1.23), encoded by (MA-120-272) or (MA-184-459).

lipid metabolism:Glycerolipid metabolism
- H2O + 1-monoglycerides -> 0.266 Palmitic acid + 0.165 octadecanoate + 0.0026 Icosanoic acid + 0.045 Docosanoic acid + 0.036 c240 + glycerol + 0.217 octadecenoate + 0.054 linoleate + 0.0234 gamma-Linolenic acid + 0.032 Icosadienoic acid + 0.159 arachidonic acid in the cytoplasm. Acylglycerol lipase (EC 3.1.1.23), encoded by MA-112-38.

lipid metabolism:Glycerophospholipid metabolism
- H+ + H2O + phosphatidylcholine -> 0.179 Palmitic acid + 0.025 octadecanoate + 0.0054 Icosanoic acid + 0.01 Docosanoic acid + 0.073 octadecenoate + 0.169 linoleate + 0.0486 gamma-Linolenic acid + 0.005 Eicosenoic acid + 0.052 Icosadienoic acid + 0.434 arachidonic acid + 1-acylglycerophosphocholine in the cytoplasm. Phosphatidylcholine 2-acylhydrolase (EC 3.1.1.4), encoded by (MA-073-506) or (MA-101-497) or (MA-067-163) or (MA-101-668).
- H2O + 1-acylglycerophosphocholine -> H+ + carboxylate + sn-glycero-3-Phosphocholine in the cytoplasm. Lysophospholipase (EC 3.1.1.5), encoded by (MA-090-247) or (MA-153-675) or (MA-184-266) or (MA-067-163).

Biomass fraction
- 71.4 adenosine 5'-triphosphate + 71.4 H2O + 0.0137 adenosine 5'-monophosphate + 0.071 gdp-mannose + 0.342 1,3-beta-d-glucan + 0.0994 1,4-alpha-d-glucan + 0.1022 chitin + 0.1616 l-glutamine + 0.1968 l-glutamate + 0.3034 l-serine + 0.208 glycine + 0.0146 1,2-Diacyl-sn-glycerol + 0.0158 cytidine-5'-monophosphate + 0.1836 l-aspartate + 0.1181 l-asparagine + 0.2801 L-alanine + 0.1848 l-arginine + 0.1967 l-threonine + 0.0092 phosphatidylserine + 0.038398 choline + 0.038 l-cysteine + 0.07908 L-methionine + 0.2837 l-leucine + 0.1485 l-isoleucine + 0.0958 l-valine + 0.1611 l-lysine + 0.1868 l-proline + 0.0921 l-histidine + 0.0861 l-tyrosine + 0.111 l-phenylalanine + 0.03588 l-tryptophan + 0.083928 (r)-pantothenate + 0.01626 phosphatidylethanolamine + 0.0019 deoxythymidine 5'-phosphate + 0.015 guanosine 5'-phosphate + 0.0118 uridine 5'-monophosphate + 0.0019 2'-deoxyadenosine 5'-phosphate + 0.0021 2'-deoxyguanosine 5'-phosphate + 0.0021 2'-deoxycytidine 5'-monophosphate + 0.040761 vitamin b2;riboflavin + 0.014777 pyridoxine + 0.425638 nicotinate + 0.0034 Palmitic acid + 0.00213 octadecanoate + 3.4e-06 Icosanoic acid + 0.00058 Docosanoic acid + 0.00047 c240 + 0.3381 triacylglycerol + 0.0028 octadecenoate + 0.0007 linoleate + 0.0003 gamma-Linolenic acid + 0.00041 Icosadienoic acid + 0.00205 arachidonic acid + 0.0254 phosphatidylcholine -> 71.4 H+ + 71.4 adenosine 5'-diphosphate + 71.4 orthophosphate in the cytoplasm. Biomass fraction, no gene assigned.